Skeletal Muscle ['T1(81446)'] (ACabbia/tissueModels-distance): Tyrosine metabolism
Organism: an organism or community that the file does not name
23 reactions and 28 genes.
The model file names no subsystems; reactions are grouped by the subsystem or pathway that their identifiers have in BiGG, VMH, KEGG or MetaCyc, so a group may be only a fragment of its pathway.

- 3-(4-hydroxyphenyl)pyruvate + dioxygen → CO2 + homogentisate in the cytoplasm. 4-Hydroxyphenylpyruvate:oxygen oxidoreductase (EC 1.13.11.27), encoded by HGNC:5147.
- homogentisate + dioxygen → 4-maleylacetoacetate + H+ in the cytoplasm. Homogentisate:oxygen 1,2-oxidoreductase (decyclizing) (EC 1.13.11.5), encoded by HGNC:4892.
- 4-maleylacetoacetate → 4-fumarylacetoacetate(2-) in the cytoplasm. maleylacetoacetate isomerase (EC 5.2.1.2), encoded by HGNC:4643 or HGNC:4643 or HGNC:4643.
- 4-fumarylacetoacetate(2-) + H2O → acetoacetate + fumarate(2-) + H+ in the cytoplasm. fumarylacetoacetase (EC 3.7.1.2), encoded by HGNC:3579.
- H2O + noradrenaline + dioxygen → 3,4-dihydroxymandelaldehyde + hydrogen peroxide + ammonium in the cytoplasm. 4-[(1R)-2-Amino-1-hydroxyethyl]-1,2-benzenediol:oxygen oxidoreductase(deaminating)(flavin-containing) (EC 1.4.3.4), encoded by HGNC:6833 or HGNC:6834.
- 3,4-dihydroxymandelaldehyde + H+ + NADH(2-) ⇌ 3,4-dihydroxyphenylethyleneglycol + NAD(1-) in the cytoplasm. 3,4-Dihydroxyphenylethyleneglycol:NAD+ oxidoreductase (EC 1.1.1.1), encoded by HGNC:16354 or (HGNC:249 and HGNC:250) or (HGNC:249 and HGNC:251) or (HGNC:250 and HGNC:251) or HGNC:252 or HGNC:253 or HGNC:255 or HGNC:256.
- 3-Methoxy-4-hydroxyphenylglycolaldehyde + H2O + NAD(1-) → vanillylmandelate + 2 H+ + NADH(2-) in the cytoplasm. 3-Methoxy-4-hydroxyphenylglycolaldehyde:NAD+ oxidoreductase (EC 1.2.1.5), encoded by HGNC:405 or HGNC:409 or HGNC:410 or HGNC:411.
- formaldehyde + glutathionate(1-) + NAD(1-) ⇌ S-formylglutathionate(1-) + H+ + NADH(2-) in the cytoplasm. formaldehyde dehydrogenase (EC 1.1.1.284, 1.2.1.1), encoded by HGNC:253.
- S-formylglutathionate(1-) + H2O → formate + glutathionate(1-) + H+ in the cytoplasm. S-Formylglutathione hydralase, encoded by HGNC:3465.
- S-adenosyl-L-methionine + noradrenaline → adrenaline + S-adenosyl-L-homocysteine + H+ in the cytoplasm. noradrenaline N-methyltransferase (EC 2.1.1.28), encoded by HGNC:9160.
- adrenaline + H2O + dioxygen → 3,4-dihydroxymandelaldehyde + hydrogen peroxide + methylammonium in the cytoplasm. 4-[(1R)-1-Hydroxy-2-(methylamino)ethyl]-1,2-benzenediol:oxygen oxidoreductase(deaminating)(flavin-containing) (EC 1.4.3.4), encoded by HGNC:6833 or HGNC:6834.
- H2O + methylammonium + dioxygen → formaldehyde + hydrogen peroxide + ammonium in the cytoplasm. Methylamine oxidase (EC 1.4.3.21, 1.4.3.6), encoded by HGNC:549 or HGNC:550 or HGNC:80.
- adrenaline + S-adenosyl-L-methionine → S-adenosyl-L-homocysteine + H+ + L-Metanephrine in the cytoplasm. S-Adenosyl-L-methionine:catechol O-methyltransferase (EC 2.1.1.6), encoded by HGNC:26309.
- H+ + L-tyrosine → CO2 + tyraminium in the cytoplasm. L-Tyrosine carboxy-lyase (EC 4.1.1.25, 4.1.1.28), encoded by HGNC:2719.
- H2O + dioxygen + tyraminium → (4-hydroxyphenyl)acetaldehyde + hydrogen peroxide + ammonium in the cytoplasm. Tyramine:oxygen oxidoreductase(deaminating)(flavin-containing) (cytosol) (EC 1.4.3.21, 1.4.3.22, 1.4.3.4), encoded by HGNC:6833 or HGNC:6834.
- (4-hydroxyphenyl)acetaldehyde + H2O + NADP(3-) → 4-hydroxyphenylacetate + 2 H+ + NADPH(4-) in the cytoplasm. 4-Hydroxyphenylacetaldehyde:NADP+ oxidoreductase, encoded by HGNC:405 or HGNC:409 or HGNC:410 or HGNC:411.
- H+ + NADPH(4-) + dioxygen → hydrogen peroxide + NADP(3-) in the cytoplasm. Hydrogen peroxide synthesis (NADPH dependent) (EC 1.6.3.1), encoded by HGNC:13273 or HGNC:3062.
- L-dopaquinone + glutathionate(1-) ⇌ 5-S-glutathionyl-L-DOPA in the peroxisome. RE1916, encoded by HGNC:16906.
- dopamine o-quinone + glutathionate(1-) ⇌ 5-S-glutathionyl-dopamine in the peroxisome. RE2296, encoded by HGNC:16906.
- adrenochrome + glutathionate(1-) ⇌ 5-S-glutathionyl-adrenochrome hydroquinone in the peroxisome. RE2522, encoded by HGNC:16906.
- noradrenochrome + glutathionate(1-) ⇌ 5-S-glutathionyl-noradrenochrome hydroquinone in the peroxisome. RE2523, encoded by HGNC:16906.
- L-dopachromate + glutathionate(1-) ⇌ 5-S-glutathionyl-dopachrome hydroquinone in the peroxisome. RE2524, encoded by HGNC:16906.
- 5,6-dihydroxyindole + glutathionate(1-) ⇌ 5-S-glutathionyl-aminochrome reduced in the peroxisome. RE2525, encoded by HGNC:16906.